One subsystem of Model Exported from COBRA Toolbox (Diogo-Antunes/MastersProject), a genome-scale metabolic model of an organism or community that the file does not name: 9 reactions and 4 genes.

reaction | equation | compartment | EC | gene rule | PMID
2 oxobutanoyl coa phosphotransacetylation | 2-Methylbutanoyl-CoA + H+ + Phosphate => Coenzyme-A + 2-methylbutanoyl-phosphate | cytosol | - | L_RS08650 | 23974365
2 methylbutanoyl p acyl kinase | ADP + 2-methylbutanoyl-phosphate => ATP + 2-Methylbutyric acid | cytosol | - | L_RS10575 or L_RS10580 | 23974365
2 methylbutanal dehydrogenase acid forming | 2 methylbutyraldehyde + H2O-H2O + Nicotinamide-adenine-dinucleotide <=> H+ + 2-Methylbutyric acid + Nicotinamide-adenine-dinucleotide-reduced | cytosol | - | - | -
2 hydroxy 3 methylbutanoate dehydrogenase | 3-Methyl-2-oxobutanoate + H+ + Nicotinamide-adenine-dinucleotide-reduced <=> 2-Hydroxy-Isovalerate + Nicotinamide-adenine-dinucleotide | cytosol | - | L_RS06920 | 23974365
2 hydroxy 3 methylpentanoate dehydrogenase | (S)-3-Methyl-2-oxopentanoate + H+ + Nicotinamide-adenine-dinucleotide-reduced <=> 2-Hydroxy-3-Methyl-Valerate + Nicotinamide-adenine-dinucleotide | cytosol | - | L_RS06920 | 23974365
Isovaleryl coa phosphotransacetylation | Isovaleryl-CoA + Phosphate => Coenzyme-A + Propanoyl phosphate | cytosol | - | L_RS08650 | 23974365
Isovaleryl p acyl kinase | ADP + Propanoyl phosphate => 3-Methylbutanoic acid + ATP | cytosol | - | L_RS10575 or L_RS10580 | 23974365
Isobutyryl phosphotransacetylase | Isobutyryl-CoA + Phosphate => Coenzyme-A + Isobutanoylphosphate | cytosol | - | L_RS08650 | 23974365
Isobutyryl p acyl kinase | ADP + H+ + Isobutanoylphosphate => ATP + Isobutyric acid | cytosol | - | L_RS10575 or L_RS10580 | 23974365

Genes: L_RS06920, L_RS10575, L_RS10580, L_RS08650

Subsystem: Amino Acid Metabolism: Flavour Forming Pathways